Glycerophospholipid metabolism in Streptococcus pneumoniae PCS8203
Subsystem of AGORA2 Streptococcus pneumoniae PCS8203, a genome-scale metabolic model of Streptococcus pneumoniae PCS8203, version 2.01. It holds 118 reactions and 15 genes.

1. 14-methyl-hexa-decanoyl-ACP[acyl-carrier-protein] transferase (AIHPDCOATA), EC 2.3.1.180
   14-methyl-hexa-decanoyl-ACP + CoA <-> acyl carrier protein + fa12coa,Anteiso-C17:0 CoA Anteisoheptadecanoyl-CoA  (cytosol)
   Genes: Streptococcus_pneumoniae_PCS8203__.RAST.CDS.1601

2. 2-methylbutanoyl-CoA[acyl-carrier-protein] transferase (2MBCOATA), EC 2.3.1.180
   2-methylbutanoyl-CoA(4-) + acyl carrier protein <-> 2-methylbutanoyl-ACP,2-methylbutyryl-ACP + CoA  (cytosol)
   Genes: Streptococcus_pneumoniae_PCS8203__.RAST.CDS.1601

3. 12-methyl-tetra-decanoyl-ACP[acyl-carrier-protein] transferase (AIPDCOATA), EC 2.3.1.180
   12-methyl-tetra-decanoyl-ACP + CoA <-> acyl carrier protein + fa4coa,Anteiso-C15:0 CoA Anteisopentadecanoyl-CoA  (cytosol)
   Genes: Streptococcus_pneumoniae_PCS8203__.RAST.CDS.1601

4. 2-methylpropionyl-CoA[acyl-carrier-protein] transferase (IBCOATA), EC 2.3.1.180
   acyl carrier protein + isobutyryl-CoA(4-) <-> 2-methylpropionyl-ACP,isobutyryl-ACP + CoA  (cytosol)
   Genes: Streptococcus_pneumoniae_PCS8203__.RAST.CDS.1601

5. 14-methyl-pentadecanoyl-ACP[acyl-carrier-protein] transferase (IHDCOATA), EC 2.3.1.180
   14-methyl-pentadecanoyl-ACP + CoA <-> acyl carrier protein + fa6coa,Iso-C16:0 CoA Isohexadecanoyl-CoA  (cytosol)
   Genes: Streptococcus_pneumoniae_PCS8203__.RAST.CDS.1601

6. 15-methyl-hexa-decanoyl-ACP[acyl-carrier-protein] transferase (IHPDCOATA), EC 2.3.1.180
   15-methyl-hexa-decanoyl-ACP + CoA <-> acyl carrier protein + fa11coa, Iso-C17:0 CoA Isoheptadecanoyl-CoA  (cytosol)
   Genes: Streptococcus_pneumoniae_PCS8203__.RAST.CDS.1601

7. 13-methyl-tetra-decanoyl-ACP[acyl-carrier-protein] transferase (IPDCOATA), EC 2.3.1.180
   13-methyl-tetra-decanoyl-ACP + CoA <-> acyl carrier protein + fa3coa,Iso-C15:0 CoA Isopentadecanoyl-CoA  (cytosol)
   Genes: Streptococcus_pneumoniae_PCS8203__.RAST.CDS.1601

8. 12-methyl-tridecanoyl-ACP[acyl-carrier-protein] transferase (ITDCOATA), EC 2.3.1.180
   12-methyl-tridecanoyl-ACP + CoA <-> acyl carrier protein + fa1coa,Iso-C14:0 CoA Isotetradecanoyl-CoA  (cytosol)
   Genes: Streptococcus_pneumoniae_PCS8203__.RAST.CDS.1601

9. 3-methylbutanoyl-CoA[acyl-carrier-protein] transferase (IVCOATA), EC 2.3.1.180
   acyl carrier protein + Isovaleryl-CoA <-> 3-methylbutanoyl-ACP,isovaleryl-ACP + CoA  (cytosol)
   Genes: Streptococcus_pneumoniae_PCS8203__.RAST.CDS.1601

10. hexadecanoyl-ACP[acyl-carrier-protein] transferase (PMTCOATA), EC 2.3.1.180
   CoA + Palmitoyl-ACP (n-C16:0ACP) <-> acyl carrier protein + Palmitoyl-CoA (n-C16:0CoA)  (cytosol)
   Genes: Streptococcus_pneumoniae_PCS8203__.RAST.CDS.1601

11. stearyl-ACP[acyl-carrier-protein] transferase (STCOATA), EC 2.3.1.180
   CoA + Octadecanoyl-ACP (n-C18:0ACP) <-> acyl carrier protein + Stearoyl-CoA (n-C18:0CoA)  (cytosol)
   Genes: Streptococcus_pneumoniae_PCS8203__.RAST.CDS.1601

12. tetradecanoyl-ACP[acyl-carrier-protein] transferase (TDCOATA), EC 2.3.1.180
   CoA + Myristoyl-ACP (n-C14:0ACP) <-> acyl carrier protein + Tetradecanoyl-CoA (n-C14:0CoA)  (cytosol)
   Genes: Streptococcus_pneumoniae_PCS8203__.RAST.CDS.1601

13. myristoyl-1-acylglycerol-3-phosphate O-acyltransferase (ACOAAGPAT140), EC 2.3.1.51
   1-tetradecanoyl-sn-glycerol 3-phosphate + Tetradecanoyl-CoA (n-C14:0CoA) -> CoA + 1,2-ditetradecanoyl-sn-glycerol 3-phosphate  (cytosol)
   Genes: Streptococcus_pneumoniae_PCS8203__.RAST.CDS.2110

14. CDP-diacylglycerol synthetase (n-C14:0) (DASYN140), EC 2.7.7.41
   CTP + H+ + 1,2-ditetradecanoyl-sn-glycerol 3-phosphate -> CDP-1,2-ditetradecanoylglycerol + Diphosphate  (cytosol)
   Genes: Streptococcus_pneumoniae_PCS8203__.RAST.CDS.692

15. Phosphatidylglycerol synthase (n-C14:0) (PGSA140), EC 2.7.8.5
   CDP-1,2-ditetradecanoylglycerol + Glycerol 3-phosphate -> CMP + H+ + Phosphatidylglycerophosphate (ditetradecanoyl, n-C14:0)  (cytosol)
   Genes: Streptococcus_pneumoniae_PCS8203__.RAST.CDS.1718

16. phosphatidylglycerol phosphate phosphatase (n-C14:0) (PGPP140), EC 3.1.3.27
   H2O + Phosphatidylglycerophosphate (ditetradecanoyl, n-C14:0) -> Phosphatidylglycerol (ditetradecanoyl, n-C14:0) + phosphate  (cytosol)
   Genes: Streptococcus_pneumoniae_PCS8203__.RAST.CDS.2240

17. myristoyl-cardiolipin synthase (CLPNS140), EC 2.7.8.-
   2 Phosphatidylglycerol (ditetradecanoyl, n-C14:0) <-> cardiolipin (tetratetradecanoyl, n-C14:0) + Glycerol  (cytosol)
   Genes: Streptococcus_pneumoniae_PCS8203__.RAST.CDS.629

18. palmitoyl-cardiolipin synthase (CLPNS160), EC 2.7.8.-
   2 Phosphatidylglycerol (dihexadecanoyl, n-C16:0) <-> cardiolipin (tetrahexadecanoyl, n-C16:0) + Glycerol  (cytosol)
   Genes: Streptococcus_pneumoniae_PCS8203__.RAST.CDS.629

19. stearoyl-cardiolipin synthase (CLPNS180), EC 2.7.8.-
   2 Phosphatidylglycerol (dioctadecanoyl, n-C18:0) <-> cardiolipin (tetraoctadecanoyl, n-C18:0) + Glycerol  (cytosol)
   Genes: Streptococcus_pneumoniae_PCS8203__.RAST.CDS.629

20. anteisopentadecanoyl-cardiolipin synthase (CLPNSAI15), EC 2.7.8.-
   2 Phosphatidylglycerol (12-methyl-tetradecanoyl, anteiso-C15) <-> cardiolipin (12-methyl-tetradecanoyl, anteiso-C15) + Glycerol  (cytosol)
   Genes: Streptococcus_pneumoniae_PCS8203__.RAST.CDS.629

21. anteisoheptadecanoyl-cardiolipin synthase (CLPNSAI17), EC 2.7.8.-
   2 Phosphatidylglycerol (14-methyl-hexadecanoyl, anteiso-C17) <-> cardiolipin (14-methyl-hexadecanoyl, anteiso-C17) + Glycerol  (cytosol)
   Genes: Streptococcus_pneumoniae_PCS8203__.RAST.CDS.629

22. isotetradecanoyl-cardiolipin synthase (CLPNSI14), EC 2.7.8.-
   2 Phosphatidylglycerol (12-methyltridecanoyl, iso-C14) <-> cardiolipin (12-methyl-tridecanoyl, iso-C14) + Glycerol  (cytosol)
   Genes: Streptococcus_pneumoniae_PCS8203__.RAST.CDS.629

23. isopentadecanoyl-cardiolipin synthase (CLPNSI15), EC 2.7.8.-
   2 Phosphatidylglycerol (13-methyltetradecanoyl, iso-C15) <-> cardiolipin (13-methyl-tetradecanoyl, iso-C15) + Glycerol  (cytosol)
   Genes: Streptococcus_pneumoniae_PCS8203__.RAST.CDS.629

24. isohexadecanoyl-cardiolipin synthase (CLPNSI16), EC 2.7.8.-
   2 Phosphatidylglycerol (14-methylpentadecanoyl, iso-C16) <-> cardiolipin (14-methyl-pentadecanoyl, iso-C16) + Glycerol  (cytosol)
   Genes: Streptococcus_pneumoniae_PCS8203__.RAST.CDS.629

25. isoheptadecanoyl-cardiolipin synthase (CLPNSI17), EC 2.7.8.-
   2 Phosphatidylglycerol (15-methyl-hexadecanoyl, iso-C17) <-> cardiolipin (15-methyl-hexadecanoyl, iso-C17) + Glycerol  (cytosol)
   Genes: Streptococcus_pneumoniae_PCS8203__.RAST.CDS.629

26. Glycerol dehydrogenase (GLYCDx), EC 1.1.1.6
   Glycerol + NAD+ -> glycerone + H+ + NADH  (cytosol)
   Genes: Streptococcus_pneumoniae_PCS8203__.RAST.CDS.684

27. Glycerol Kinase (GLYK), EC 2.7.1.30
   ATP + Glycerol -> ADP + Glycerol 3-phosphate + H+  (cytosol)
   Genes: Streptococcus_pneumoniae_PCS8203__.RAST.CDS.1681

28. glycerol-3-phosphate acyltransferase (C12:0) (G3PAT120), EC 2.3.1.15
   Dodecanoyl-ACP (n-C12:0ACP) + Glycerol 3-phosphate -> 1-acyl-sn-glycerol 3-phosphate(2-) + acyl carrier protein  (cytosol)
   Genes: Streptococcus_pneumoniae_PCS8203__.RAST.CDS.2087 and Streptococcus_pneumoniae_PCS8203__.RAST.CDS.141

29. 1-tetradecanoyl-sn-glycerol 3-phosphate O-acyltransferase (n-C12:0) (AGPAT120), EC 2.3.1.51
   1-acyl-sn-glycerol 3-phosphate(2-) + Dodecanoyl-ACP (n-C12:0ACP) -> acyl carrier protein + 1,2-didodecanoyl-sn-glycerol 3-phosphate  (cytosol)
   Genes: Streptococcus_pneumoniae_PCS8203__.RAST.CDS.2110

30. CDP-diacylglycerol synthetase (n-C12:0) (DASYN120), EC 2.7.7.41
   CTP + H+ + 1,2-didodecanoyl-sn-glycerol 3-phosphate -> CDP-1,2-didodecanoylglycerol + Diphosphate  (cytosol)
   Genes: Streptococcus_pneumoniae_PCS8203__.RAST.CDS.692

31. Phosphatidylglycerol synthase (n-C12:0) (PGSA120), EC 2.7.8.5
   CDP-1,2-didodecanoylglycerol + Glycerol 3-phosphate -> CMP + H+ + Phosphatidylglycerophosphate (didodecanoyl, n-C12:0)  (cytosol)
   Genes: Streptococcus_pneumoniae_PCS8203__.RAST.CDS.1718

32. phosphatidylglycerol phosphate phosphatase (n-C14:0) (PGPP120), EC 3.1.3.27
   H2O + Phosphatidylglycerophosphate (didodecanoyl, n-C12:0) -> Phosphatidylglycerol (didodecanoyl, n-C12:0) + phosphate  (cytosol)
   Genes: Streptococcus_pneumoniae_PCS8203__.RAST.CDS.2240

33. glycerol-3-phosphate acyltransferase (C14:0) (G3PAT140), EC 2.3.1.15
   Glycerol 3-phosphate + Myristoyl-ACP (n-C14:0ACP) -> 1-tetradecanoyl-sn-glycerol 3-phosphate + acyl carrier protein  (cytosol)
   Genes: Streptococcus_pneumoniae_PCS8203__.RAST.CDS.2087 and Streptococcus_pneumoniae_PCS8203__.RAST.CDS.141

34. 1-tetradecanoyl-sn-glycerol 3-phosphate O-acyltransferase (n-C14:0) (AGPAT140), EC 2.3.1.51
   1-tetradecanoyl-sn-glycerol 3-phosphate + Myristoyl-ACP (n-C14:0ACP) -> acyl carrier protein + 1,2-ditetradecanoyl-sn-glycerol 3-phosphate  (cytosol)
   Genes: Streptococcus_pneumoniae_PCS8203__.RAST.CDS.2110

35. glycerol-3-phosphate acyltransferase (C14:1) (G3PAT141), EC 2.3.1.15
   Glycerol 3-phosphate + cis-tetradec-7-enoyl-[acyl-carrier protein] (n-C14:1) -> 1-tetradec-7-enoyl-sn-glycerol 3-phosphate + acyl carrier protein  (cytosol)
   Genes: Streptococcus_pneumoniae_PCS8203__.RAST.CDS.2087 and Streptococcus_pneumoniae_PCS8203__.RAST.CDS.141

36. 1-tetradec-7-enoyl-sn-glycerol 3-phosphate O-acyltransferase (n-C14:1) (AGPAT141), EC 2.3.1.51
   1-tetradec-7-enoyl-sn-glycerol 3-phosphate + cis-tetradec-7-enoyl-[acyl-carrier protein] (n-C14:1) -> acyl carrier protein + 1,2-ditetradec-7-enoyl-sn-glycerol 3-phosphate  (cytosol)
   Genes: Streptococcus_pneumoniae_PCS8203__.RAST.CDS.2110

37. CDP-diacylglycerol synthetase (n-C14:1) (DASYN141), EC 2.7.7.41
   CTP + H+ + 1,2-ditetradec-7-enoyl-sn-glycerol 3-phosphate -> CDP-1,2-ditetradec-7-enoylglycerol + Diphosphate  (cytosol)
   Genes: Streptococcus_pneumoniae_PCS8203__.RAST.CDS.692

38. Phosphatidylglycerol synthase (n-C14:1) (PGSA141), EC 2.7.8.5
   CDP-1,2-ditetradec-7-enoylglycerol + Glycerol 3-phosphate -> CMP + H+ + Phosphatidylglycerophosphate (ditetradec-7-enoyl, n-C14:1)  (cytosol)
   Genes: Streptococcus_pneumoniae_PCS8203__.RAST.CDS.1718

39. phosphatidylglycerol phosphate phosphatase (n-C14:1) (PGPP141), EC 3.1.3.27
   H2O + Phosphatidylglycerophosphate (ditetradec-7-enoyl, n-C14:1) -> Phosphatidylglycerol (ditetradec-7-enoyl, n-C14:1) + phosphate  (cytosol)
   Genes: Streptococcus_pneumoniae_PCS8203__.RAST.CDS.2240

40. glycerol-3-phosphate acyltransferase (C16:0) (G3PAT160), EC 2.3.1.15
   Glycerol 3-phosphate + Palmitoyl-ACP (n-C16:0ACP) -> 1-hexadecanoyl-sn-glycerol 3-phosphate + acyl carrier protein  (cytosol)
   Genes: Streptococcus_pneumoniae_PCS8203__.RAST.CDS.2087 and Streptococcus_pneumoniae_PCS8203__.RAST.CDS.141

41. palmitoyl-1-acylglycerol-3-phosphate O-acyltransferase (ACOAAGPAT160), EC 2.3.1.51
   1-hexadecanoyl-sn-glycerol 3-phosphate + Palmitoyl-CoA (n-C16:0CoA) -> CoA + 1,2-dihexadecanoyl-sn-glycerol 3-phosphate  (cytosol)
   Genes: Streptococcus_pneumoniae_PCS8203__.RAST.CDS.2110

42. CDP-diacylglycerol synthetase (n-C16:0) (DASYN160), EC 2.7.7.41
   CTP + H+ + 1,2-dihexadecanoyl-sn-glycerol 3-phosphate -> CDP-1,2-dihexadecanoylglycerol + Diphosphate  (cytosol)
   Genes: Streptococcus_pneumoniae_PCS8203__.RAST.CDS.692

43. Phosphatidylglycerol synthase (n-C16:0) (PGSA160), EC 2.7.8.5
   CDP-1,2-dihexadecanoylglycerol + Glycerol 3-phosphate -> CMP + H+ + Phosphatidylglycerophosphate (dihexadecanoyl, n-C16:0)  (cytosol)
   Genes: Streptococcus_pneumoniae_PCS8203__.RAST.CDS.1718

44. phosphatidylglycerol phosphate phosphatase (n-C16:0) (PGPP160), EC 3.1.3.27
   H2O + Phosphatidylglycerophosphate (dihexadecanoyl, n-C16:0) -> Phosphatidylglycerol (dihexadecanoyl, n-C16:0) + phosphate  (cytosol)
   Genes: Streptococcus_pneumoniae_PCS8203__.RAST.CDS.2240

45. 1-hexadecanoyl-sn-glycerol 3-phosphate O-acyltransferase (n-C16:0) (AGPAT160), EC 2.3.1.51
   1-hexadecanoyl-sn-glycerol 3-phosphate + Palmitoyl-ACP (n-C16:0ACP) -> acyl carrier protein + 1,2-dihexadecanoyl-sn-glycerol 3-phosphate  (cytosol)
   Genes: Streptococcus_pneumoniae_PCS8203__.RAST.CDS.2110

46. glycerol-3-phosphate acyltransferase (C16:1) (G3PAT161), EC 2.3.1.15
   Glycerol 3-phosphate + cis-hexadec-9-enoyl-[acyl-carrier protein] (n-C16:1) -> 1-hexadec-9-enoyl-sn-glycerol 3-phosphate + acyl carrier protein  (cytosol)
   Genes: Streptococcus_pneumoniae_PCS8203__.RAST.CDS.141 and Streptococcus_pneumoniae_PCS8203__.RAST.CDS.2087

47. 1-hexadec-7-enoyl-sn-glycerol 3-phosphate O-acyltransferase (n-C16:1) (AGPAT161), EC 2.3.1.51
   1-hexadec-9-enoyl-sn-glycerol 3-phosphate + cis-hexadec-9-enoyl-[acyl-carrier protein] (n-C16:1) -> acyl carrier protein + 1,2-dihexadec-9-enoyl-sn-glycerol 3-phosphate  (cytosol)
   Genes: Streptococcus_pneumoniae_PCS8203__.RAST.CDS.2110

48. CDP-diacylglycerol synthetase (n-C16:1) (DASYN161), EC 2.7.7.41
   CTP + H+ + 1,2-dihexadec-9-enoyl-sn-glycerol 3-phosphate -> CDP-1,2-dihexadec-9-enoylglycerol + Diphosphate  (cytosol)
   Genes: Streptococcus_pneumoniae_PCS8203__.RAST.CDS.692

49. Phosphatidylglycerol synthase (n-C16:1) (PGSA161), EC 2.7.8.5
   CDP-1,2-dihexadec-9-enoylglycerol + Glycerol 3-phosphate -> CMP + H+ + Phosphatidylglycerophosphate (dihexadec-9-enoyl, n-C16:1)  (cytosol)
   Genes: Streptococcus_pneumoniae_PCS8203__.RAST.CDS.1718

50. phosphatidylglycerol phosphate phosphatase (n-C16:1) (PGPP161), EC 3.1.3.27
   H2O + Phosphatidylglycerophosphate (dihexadec-9-enoyl, n-C16:1) -> Phosphatidylglycerol (dihexadec-9-enoyl, n-C16:1) + phosphate  (cytosol)
   Genes: Streptococcus_pneumoniae_PCS8203__.RAST.CDS.2240

51. glycerol-3-phosphate acyltransferase (C18:0) (G3PAT180), EC 2.3.1.15
   Glycerol 3-phosphate + Octadecanoyl-ACP (n-C18:0ACP) -> 1-octadecanoyl-sn-glycerol 3-phosphate + acyl carrier protein  (cytosol)
   Genes: Streptococcus_pneumoniae_PCS8203__.RAST.CDS.141 and Streptococcus_pneumoniae_PCS8203__.RAST.CDS.2087

52. stearoyl-1-acylglycerol-3-phosphate O-acyltransferase (ACOAAGPAT180), EC 2.3.1.51
   1-octadecanoyl-sn-glycerol 3-phosphate + Stearoyl-CoA (n-C18:0CoA) -> CoA + 1,2-dioctadecanoyl-sn-glycerol 3-phosphate  (cytosol)
   Genes: Streptococcus_pneumoniae_PCS8203__.RAST.CDS.2110

53. CDP-diacylglycerol synthetase (n-C18:0) (DASYN180), EC 2.7.7.41
   CTP + H+ + 1,2-dioctadecanoyl-sn-glycerol 3-phosphate -> CDP-1,2-dioctadecanoylglycerol + Diphosphate  (cytosol)
   Genes: Streptococcus_pneumoniae_PCS8203__.RAST.CDS.692

54. Phosphatidylglycerol synthase (n-C18:0) (PGSA180), EC 2.7.8.5
   CDP-1,2-dioctadecanoylglycerol + Glycerol 3-phosphate -> CMP + H+ + Phosphatidylglycerophosphate (dioctadecanoyl, n-C18:0)  (cytosol)
   Genes: Streptococcus_pneumoniae_PCS8203__.RAST.CDS.1718

55. phosphatidylglycerol phosphate phosphatase (n-C18:0) (PGPP180), EC 3.1.3.27
   H2O + Phosphatidylglycerophosphate (dioctadecanoyl, n-C18:0) -> Phosphatidylglycerol (dioctadecanoyl, n-C18:0) + phosphate  (cytosol)
   Genes: Streptococcus_pneumoniae_PCS8203__.RAST.CDS.2240

56. Phosphatidylserine syntase (n-C18:0) (PSSA180), EC 2.7.8.8
   CDP-1,2-dioctadecanoylglycerol + L-serine -> CMP + H+ + phosphatidylserine (dioctadecanoyl, n-C18:0)  (cytosol)

57. Phosphatidylserine decarboxylase (n-C18:0) (PSD180), EC 4.1.1.65
   H+ + phosphatidylserine (dioctadecanoyl, n-C18:0) -> CO2 + phosphatidylethanolamine (dioctadecanoyl, n-C18:0)  (cytosol)

58. 1-octadecanoyl-sn-glycerol 3-phosphate O-acyltransferase (n-C18:0) (AGPAT180), EC 2.3.1.51
   1-octadecanoyl-sn-glycerol 3-phosphate + Octadecanoyl-ACP (n-C18:0ACP) -> acyl carrier protein + 1,2-dioctadecanoyl-sn-glycerol 3-phosphate  (cytosol)
   Genes: Streptococcus_pneumoniae_PCS8203__.RAST.CDS.2110

59. glycerol-3-phosphate acyltransferase (C18:1) (G3PAT181), EC 2.3.1.15
   Glycerol 3-phosphate + cis-octadec-11-enoyl-[acyl-carrier protein] (n-C18:1) -> 1-octadec-11-enoyl-sn-glycerol 3-phosphate + acyl carrier protein  (cytosol)
   Genes: Streptococcus_pneumoniae_PCS8203__.RAST.CDS.2087 and Streptococcus_pneumoniae_PCS8203__.RAST.CDS.141

60. 1-octadec-7-enoyl-sn-glycerol 3-phosphate O-acyltransferase (n-C18:1) (AGPAT181), EC 2.3.1.51
   1-octadec-11-enoyl-sn-glycerol 3-phosphate + cis-octadec-11-enoyl-[acyl-carrier protein] (n-C18:1) -> acyl carrier protein + 1,2-dioctadec-11-enoyl-sn-glycerol 3-phosphate  (cytosol)
   Genes: Streptococcus_pneumoniae_PCS8203__.RAST.CDS.2110

61. CDP-diacylglycerol synthetase (n-C18:1) (DASYN181), EC 2.7.7.41
   CTP + H+ + 1,2-dioctadec-11-enoyl-sn-glycerol 3-phosphate -> CDP-1,2-dioctadec-11-enoylglycerol + Diphosphate  (cytosol)
   Genes: Streptococcus_pneumoniae_PCS8203__.RAST.CDS.692

62. Phosphatidylglycerol synthase (n-C18:1) (PGSA181), EC 2.7.8.5
   CDP-1,2-dioctadec-11-enoylglycerol + Glycerol 3-phosphate -> CMP + H+ + Phosphatidylglycerophosphate (dioctadec-11-enoyl, n-C18:1)  (cytosol)
   Genes: Streptococcus_pneumoniae_PCS8203__.RAST.CDS.1718

63. phosphatidylglycerol phosphate phosphatase (n-C18:1) (PGPP181), EC 3.1.3.27
   H2O + Phosphatidylglycerophosphate (dioctadec-11-enoyl, n-C18:1) -> Phosphatidylglycerol (dioctadec-11-enoyl, n-C18:1) + phosphate  (cytosol)
   Genes: Streptococcus_pneumoniae_PCS8203__.RAST.CDS.2240

64. anteisopentadecanoyl-glycerol-3-phosphate O-acyltransferase (G3PATAI15), EC 2.3.1.15
   fa4coa,Anteiso-C15:0 CoA Anteisopentadecanoyl-CoA + Glycerol 3-phosphate + H+ -> 1-anteisopentadecanoyl-sn-glycerol 3-phosphate (12-methyl-tetradecanoyl, anteiso-C15) + CoA  (cytosol)
   Genes: Streptococcus_pneumoniae_PCS8203__.RAST.CDS.2087 and Streptococcus_pneumoniae_PCS8203__.RAST.CDS.141

65. anteisopentadecanoyl-1-acylglycerol-3-phosphate O-acyltransferase (ACOAAGPATAI15), EC 2.3.1.51
   1-anteisopentadecanoyl-sn-glycerol 3-phosphate (12-methyl-tetradecanoyl, anteiso-C15) + fa4coa,Anteiso-C15:0 CoA Anteisopentadecanoyl-CoA -> CoA + H+ + 1,2-dianteisopentadecanoyl-sn-glycerol 3-phosphate (12-methyl-tetradecanoyl, anteiso-C15)  (cytosol)
   Genes: Streptococcus_pneumoniae_PCS8203__.RAST.CDS.2110

66. anteisopentadecanoyl-phosphatidate cytidylyltransferase (DASYNAI15), EC 2.7.7.41
   CTP + H+ + 1,2-dianteisopentadecanoyl-sn-glycerol 3-phosphate (12-methyl-tetradecanoyl, anteiso-C15) -> CDP-1,2-dianteisopentadecanoylglycerol (12-methyl-tetradecanoyl, anteiso-C15) + Diphosphate  (cytosol)
   Genes: Streptococcus_pneumoniae_PCS8203__.RAST.CDS.692

67. anteisopentadecanoyl-CDPdiacylglycerolsn-glycerol-3-phosphate 3-phosphatidyltransferase (PGSAAI15), EC 2.7.8.5
   CDP-1,2-dianteisopentadecanoylglycerol (12-methyl-tetradecanoyl, anteiso-C15) + Glycerol 3-phosphate -> CMP + H+ + Phosphatidylglycerophosphate (12-methyl-tetradecanoyl, anteiso-C15)  (cytosol)
   Genes: Streptococcus_pneumoniae_PCS8203__.RAST.CDS.1718

68. anteisopentadecanoyl-Phosphatidylglycerophosphate phosphohydrolase (PGPPAI15), EC 3.1.3.27
   H2O + Phosphatidylglycerophosphate (12-methyl-tetradecanoyl, anteiso-C15) -> Phosphatidylglycerol (12-methyl-tetradecanoyl, anteiso-C15) + phosphate  (cytosol)
   Genes: Streptococcus_pneumoniae_PCS8203__.RAST.CDS.2240

69. anteisoheptadecanoyl-glycerol-3-phosphate O-acyltransferase (G3PATAI17), EC 2.3.1.15
   fa12coa,Anteiso-C17:0 CoA Anteisoheptadecanoyl-CoA + Glycerol 3-phosphate -> 1-anteisoheptadecanoyl-sn-glycerol 3-phosphate (14-methyl-hexadecanoyl, anteiso-C17) + CoA  (cytosol)
   Genes: Streptococcus_pneumoniae_PCS8203__.RAST.CDS.141 and Streptococcus_pneumoniae_PCS8203__.RAST.CDS.2087

70. anteisoheptadecanoyl-1-acylglycerol-3-phosphate O-acyltransferase (ACOAAGPATAI17), EC 2.3.1.51
   1-anteisoheptadecanoyl-sn-glycerol 3-phosphate (14-methyl-hexadecanoyl, anteiso-C17) + fa12coa,Anteiso-C17:0 CoA Anteisoheptadecanoyl-CoA -> CoA + 1,2-dianteisoheptadecanoyl-sn-glycerol 3-phosphate (14-methyl-hexadecanoyl, anteiso-C17)  (cytosol)
   Genes: Streptococcus_pneumoniae_PCS8203__.RAST.CDS.2110

71. anteisoheptadecanoyl-phosphatidate cytidylyltransferase (DASYNAI17), EC 2.7.7.41
   CTP + H+ + 1,2-dianteisoheptadecanoyl-sn-glycerol 3-phosphate (14-methyl-hexadecanoyl, anteiso-C17) -> CDP-1,2-dianteisoheptadecanoylglycerol (14-methyl-hexadecanoyl, anteiso-C17) + Diphosphate  (cytosol)
   Genes: Streptococcus_pneumoniae_PCS8203__.RAST.CDS.692

72. anteisoheptadecanoyl-CDPdiacylglycerolsn-glycerol-3-phosphate 3-phosphatidyltransferase (PGSAAI17), EC 2.7.8.5
   CDP-1,2-dianteisoheptadecanoylglycerol (14-methyl-hexadecanoyl, anteiso-C17) + Glycerol 3-phosphate -> CMP + H+ + Phosphatidylglycerophosphate (14-methyl-hexadecanoyl, anteiso-C17)  (cytosol)
   Genes: Streptococcus_pneumoniae_PCS8203__.RAST.CDS.1718

73. anteisoheptadecanoyl-Phosphatidylglycerophosphate phosphohydrolase (PGPPAI17), EC 3.1.3.27
   H2O + Phosphatidylglycerophosphate (14-methyl-hexadecanoyl, anteiso-C17) -> Phosphatidylglycerol (14-methyl-hexadecanoyl, anteiso-C17) + phosphate  (cytosol)
   Genes: Streptococcus_pneumoniae_PCS8203__.RAST.CDS.2240

74. anteisoheptadecanoyl-CDPdiacylglycerol-serine O-phosphatidyltransferase (PSSAAI17), EC 2.7.8.8
   CDP-1,2-dianteisoheptadecanoylglycerol (14-methyl-hexadecanoyl, anteiso-C17) + L-serine -> CMP + H+ + Phosphatidylserine (14-methyl-hexadecanoyl, anteiso-C17)  (cytosol)

75. anteisoheptadecanoyl-phosphatidylserine decarboxylase (PSDAI17), EC 4.1.1.65
   H+ + Phosphatidylserine (14-methyl-hexadecanoyl, anteiso-C17) -> CO2 + Phosphatidylethanolamine (14-methyl-hexadecanoyl, anteiso-C17)  (cytosol)

76. isotetradecanoyl-glycerol-3-phosphate O-acyltransferase (G3PATI14), EC 2.3.1.15
   Glycerol 3-phosphate + H+ + fa1coa,Iso-C14:0 CoA Isotetradecanoyl-CoA -> 1-isotetradecanoyl-sn-glycerol 3-phosphate (12-methyl-tridecanoyl, iso-C14) + CoA  (cytosol)
   Genes: Streptococcus_pneumoniae_PCS8203__.RAST.CDS.2087 and Streptococcus_pneumoniae_PCS8203__.RAST.CDS.141

77. isotetradecanoyl-1-acylglycerol-3-phosphate O-acyltransferase (ACOAAGPATI14), EC 2.3.1.51
   1-isotetradecanoyl-sn-glycerol 3-phosphate (12-methyl-tridecanoyl, iso-C14) + fa1coa,Iso-C14:0 CoA Isotetradecanoyl-CoA -> CoA + H+ + 1,2-diisotetradecanoyl-sn-glycerol 3-phosphate (12-methyl-tridecanoyl, iso-C14)  (cytosol)
   Genes: Streptococcus_pneumoniae_PCS8203__.RAST.CDS.2110

78. isotetradecanoyl-phosphatidate cytidylyltransferase (DASYNI14), EC 2.7.7.41
   CTP + H+ + 1,2-diisotetradecanoyl-sn-glycerol 3-phosphate (12-methyl-tridecanoyl, iso-C14) -> CDP-1,2-diisotetradecanoylglycerol (12-methyl-tridecanoyl, iso-C14) + Diphosphate  (cytosol)
   Genes: Streptococcus_pneumoniae_PCS8203__.RAST.CDS.692

79. isotetradecanoyl-CDPdiacylglycerolsn-glycerol-3-phosphate 3-phosphatidyltransferase (PGSAI14), EC 2.7.8.5
   CDP-1,2-diisotetradecanoylglycerol (12-methyl-tridecanoyl, iso-C14) + Glycerol 3-phosphate -> CMP + H+ + Phosphatidylglycerophosphate (12-methyltridecanoyl, iso-C14)  (cytosol)
   Genes: Streptococcus_pneumoniae_PCS8203__.RAST.CDS.1718

80. isotetradecanoyl-Phosphatidylglycerophosphate phosphohydrolase (PGPPI14), EC 3.1.3.27
   H2O + Phosphatidylglycerophosphate (12-methyltridecanoyl, iso-C14) -> Phosphatidylglycerol (12-methyltridecanoyl, iso-C14) + phosphate  (cytosol)
   Genes: Streptococcus_pneumoniae_PCS8203__.RAST.CDS.2240

81. isopentadecanoyl-glycerol-3-phosphate O-acyltransferase (G3PATI15), EC 2.3.1.15
   Glycerol 3-phosphate + H+ + fa3coa,Iso-C15:0 CoA Isopentadecanoyl-CoA -> 1-isopentadecanoyl-sn-glycerol 3-phosphate (13-methyl-tetradecanoyl, iso-C15) + CoA  (cytosol)
   Genes: Streptococcus_pneumoniae_PCS8203__.RAST.CDS.141 and Streptococcus_pneumoniae_PCS8203__.RAST.CDS.2087

82. isopentadecanoyl-1-acylglycerol-3-phosphate O-acyltransferase (ACOAAGPATI15), EC 2.3.1.51
   1-isopentadecanoyl-sn-glycerol 3-phosphate (13-methyl-tetradecanoyl, iso-C15) + fa3coa,Iso-C15:0 CoA Isopentadecanoyl-CoA -> CoA + H+ + 1,2-diisopentadecanoyl-sn-glycerol 3-phosphate (13-methyl-tetradecanoyl, iso-C15)  (cytosol)
   Genes: Streptococcus_pneumoniae_PCS8203__.RAST.CDS.2110

83. isopentadecanoyl-phosphatidate cytidylyltransferase (DASYNI15), EC 2.7.7.41
   CTP + H+ + 1,2-diisopentadecanoyl-sn-glycerol 3-phosphate (13-methyl-tetradecanoyl, iso-C15) -> CDP-1,2-diisopentadecanoylglycerol (13-methyl-tetradecanoyl, iso-C15) + Diphosphate  (cytosol)
   Genes: Streptococcus_pneumoniae_PCS8203__.RAST.CDS.692

84. isopentadecanoyl-CDPdiacylglycerolsn-glycerol-3-phosphate 3-phosphatidyltransferase (PGSAI15), EC 2.7.8.5
   CDP-1,2-diisopentadecanoylglycerol (13-methyl-tetradecanoyl, iso-C15) + Glycerol 3-phosphate -> CMP + H+ + Phosphatidylglycerophosphate (13-methyltetradecanoyl, iso-C15)  (cytosol)
   Genes: Streptococcus_pneumoniae_PCS8203__.RAST.CDS.1718

85. isopentadecanoyl-Phosphatidylglycerophosphate phosphohydrolase (PGPPI15), EC 3.1.3.27
   H2O + Phosphatidylglycerophosphate (13-methyltetradecanoyl, iso-C15) -> Phosphatidylglycerol (13-methyltetradecanoyl, iso-C15) + phosphate  (cytosol)
   Genes: Streptococcus_pneumoniae_PCS8203__.RAST.CDS.2240

86. isohexadecanoyl-glycerol-3-phosphate O-acyltransferase (G3PATI16), EC 2.3.1.15
   Glycerol 3-phosphate + H+ + fa6coa,Iso-C16:0 CoA Isohexadecanoyl-CoA -> 1-isohexadecanoyl-sn-glycerol 3-phosphate (14-methyl-pentadecanoyl, iso-C16) + CoA  (cytosol)
   Genes: Streptococcus_pneumoniae_PCS8203__.RAST.CDS.2087 and Streptococcus_pneumoniae_PCS8203__.RAST.CDS.141

87. isohexadecanoyl-1-acylglycerol-3-phosphate O-acyltransferase (ACOAAGPATI16), EC 2.3.1.51
   1-isohexadecanoyl-sn-glycerol 3-phosphate (14-methyl-pentadecanoyl, iso-C16) + fa6coa,Iso-C16:0 CoA Isohexadecanoyl-CoA -> CoA + H+ + 1,2-diisohexadecanoyl-sn-glycerol 3-phosphate (14-methyl-pentadecanoyl, iso-C16)  (cytosol)
   Genes: Streptococcus_pneumoniae_PCS8203__.RAST.CDS.2110

88. isohexadecanoyl-phosphatidate cytidylyltransferase (DASYNI16), EC 2.7.7.41
   CTP + H+ + 1,2-diisohexadecanoyl-sn-glycerol 3-phosphate (14-methyl-pentadecanoyl, iso-C16) -> CDP-1,2-diisohexadecanoylglycerol (14-methyl-pentadecanoyl, iso-C16) + Diphosphate  (cytosol)
   Genes: Streptococcus_pneumoniae_PCS8203__.RAST.CDS.692

89. isohexadecanoyl-CDPdiacylglycerolsn-glycerol-3-phosphate 3-phosphatidyltransferase (PGSAI16), EC 2.7.8.5
   CDP-1,2-diisohexadecanoylglycerol (14-methyl-pentadecanoyl, iso-C16) + Glycerol 3-phosphate -> CMP + H+ + Phosphatidylglycerophosphate (14-methylpentadecanoyl, iso-C16)  (cytosol)
   Genes: Streptococcus_pneumoniae_PCS8203__.RAST.CDS.1718

90. isohexadecanoyl-Phosphatidylglycerophosphate phosphohydrolase (PGPPI16), EC 3.1.3.27
   H2O + Phosphatidylglycerophosphate (14-methylpentadecanoyl, iso-C16) -> Phosphatidylglycerol (14-methylpentadecanoyl, iso-C16) + phosphate  (cytosol)
   Genes: Streptococcus_pneumoniae_PCS8203__.RAST.CDS.2240

91. isoheptadecanoyl-glycerol-3-phosphate O-acyltransferase (G3PATI17), EC 2.3.1.15
   Glycerol 3-phosphate + fa11coa, Iso-C17:0 CoA Isoheptadecanoyl-CoA -> 1-isoheptadecanoyl-sn-glycerol 3-phosphate (15-methyl-hexadecanoyl, iso-C17) + CoA  (cytosol)
   Genes: Streptococcus_pneumoniae_PCS8203__.RAST.CDS.2087 and Streptococcus_pneumoniae_PCS8203__.RAST.CDS.141

92. isoheptadecanoyl-1-acylglycerol-3-phosphate O-acyltransferase (ACOAAGPATI17), EC 2.3.1.51
   1-isoheptadecanoyl-sn-glycerol 3-phosphate (15-methyl-hexadecanoyl, iso-C17) + fa11coa, Iso-C17:0 CoA Isoheptadecanoyl-CoA -> CoA + 1,2-diisoheptadecanoyl-sn-glycerol 3-phosphate (15-methyl-hexadecanoyl, iso-C17)  (cytosol)
   Genes: Streptococcus_pneumoniae_PCS8203__.RAST.CDS.2110

93. isoheptadecanoyl-phosphatidate cytidylyltransferase (DASYNI17), EC 2.7.7.41
   CTP + H+ + 1,2-diisoheptadecanoyl-sn-glycerol 3-phosphate (15-methyl-hexadecanoyl, iso-C17) -> CDP-1,2-diisoheptadecanoylglycerol (15-methyl-hexadecanoyl, iso-C17) + Diphosphate  (cytosol)
   Genes: Streptococcus_pneumoniae_PCS8203__.RAST.CDS.692

94. isoheptadecanoyl-CDPdiacylglycerolsn-glycerol-3-phosphate 3-phosphatidyltransferase (PGSAI17), EC 2.7.8.5
   CDP-1,2-diisoheptadecanoylglycerol (15-methyl-hexadecanoyl, iso-C17) + Glycerol 3-phosphate -> CMP + H+ + Phosphatidylglycerophosphate (15-methyl-hexadecanoyl, iso-C17)  (cytosol)
   Genes: Streptococcus_pneumoniae_PCS8203__.RAST.CDS.1718

95. isoheptadecanoyl-Phosphatidylglycerophosphate phosphohydrolase (PGPPI17), EC 3.1.3.27
   H2O + Phosphatidylglycerophosphate (15-methyl-hexadecanoyl, iso-C17) -> Phosphatidylglycerol (15-methyl-hexadecanoyl, iso-C17) + phosphate  (cytosol)
   Genes: Streptococcus_pneumoniae_PCS8203__.RAST.CDS.2240

96. isoheptadecanoyl-CDPdiacylglycerol-serine O-phosphatidyltransferase (PSSAI17), EC 2.7.8.8
   CDP-1,2-diisoheptadecanoylglycerol (15-methyl-hexadecanoyl, iso-C17) + L-serine -> CMP + H+ + Phosphatidylserine (15-methyl-hexadecanoyl, iso-C17)  (cytosol)

97. isoheptadecanoyl-phosphatidylserine decarboxylase (PSDI17), EC 4.1.1.65
   H+ + Phosphatidylserine (15-methyl-hexadecanoyl, iso-C17) -> CO2 + Phosphatidylethanolamine (15-methyl-hexadecanoyl, iso-C17)  (cytosol)

98. glycerol-3-phosphate cytidylyltransferase (G3PCT), EC 2.7.7.39
   CTP + Glycerol 3-phosphate + H+ -> CDPglycerol + Diphosphate  (cytosol)

99. Glycerol-3-Phosphate Dehydrogenase (NAD) (G3PD1), EC 1.1.1.94
   Glycerol 3-phosphate + NAD+ <-> Dihydroxyacetone phosphate + H+ + NADH  (cytosol)
   Genes: Streptococcus_pneumoniae_PCS8203__.RAST.CDS.93

100. glycerol-3-phosphate dehydrogenase (NADP) (G3PD2), EC 1.1.1.94
   Glycerol 3-phosphate + NADP+ -> Dihydroxyacetone phosphate + H+ + NADPH  (cytosol)
   Genes: Streptococcus_pneumoniae_PCS8203__.RAST.CDS.93

101. glycerol 3 phosphate oxidase (G3PO), EC 1.1.3.21
   Glycerol 3-phosphate + O2 -> Dihydroxyacetone phosphate + Hydrogen peroxide  (cytosol)
   Genes: Streptococcus_pneumoniae_PCS8203__.RAST.CDS.1680

102. apolipoprotein N acyl transferase (APAT), EC 2.3.1.-
   Acetyl-CoA + H2O + 2,3,4,5-Tetrahydrodipicolinate <-> N Acetyl L 2 amino 6 oxopimelate + CoA  (cytosol)
   Genes: Streptococcus_pneumoniae_PCS8203__.RAST.CDS.88

103. diacylglycerol kinase (n-C12:0) (DAGK120), EC 2.7.1.107
   1,2-Diacyl-sn-glycerol (didodecanoyl, n-C12:0) + ATP -> ADP + H+ + 1,2-didodecanoyl-sn-glycerol 3-phosphate  (cytosol)
   Genes: Streptococcus_pneumoniae_PCS8203__.RAST.CDS.1129

104. diacylglycerol kinase (n-C14:0) (DAGK140), EC 2.7.1.107
   1,2-Diacyl-sn-glycerol (ditetradecanoyl, n-C14:0) + ATP -> ADP + H+ + 1,2-ditetradecanoyl-sn-glycerol 3-phosphate  (cytosol)
   Genes: Streptococcus_pneumoniae_PCS8203__.RAST.CDS.1129

105. diacylglycerol kinase (n-C14:1) (DAGK141), EC 2.7.1.107
   1,2-Diacyl-sn-glycerol (ditetradec-7-enoyl, n-C14:1) + ATP -> ADP + H+ + 1,2-ditetradec-7-enoyl-sn-glycerol 3-phosphate  (cytosol)
   Genes: Streptococcus_pneumoniae_PCS8203__.RAST.CDS.1129

106. diacylglycerol kinase (n-C16:0) (DAGK160), EC 2.7.1.107
   1,2-Diacyl-sn-glycerol (dihexadecanoyl, n-C16:0) + ATP -> ADP + H+ + 1,2-dihexadecanoyl-sn-glycerol 3-phosphate  (cytosol)
   Genes: Streptococcus_pneumoniae_PCS8203__.RAST.CDS.1129

107. diacylglycerol kinase (n-C16:1) (DAGK161), EC 2.7.1.107
   1,2-Diacyl-sn-glycerol (dihexadec-9-enoyl, n-C16:1) + ATP -> ADP + H+ + 1,2-dihexadec-9-enoyl-sn-glycerol 3-phosphate  (cytosol)
   Genes: Streptococcus_pneumoniae_PCS8203__.RAST.CDS.1129

108. diacylglycerol kinase (n-C18:0) (DAGK180), EC 2.7.1.107
   1,2-Diacyl-sn-glycerol (dioctadecanoyl, n-C18:0) + ATP -> ADP + H+ + 1,2-dioctadecanoyl-sn-glycerol 3-phosphate  (cytosol)
   Genes: Streptococcus_pneumoniae_PCS8203__.RAST.CDS.1129

109. diacylglycerol kinase (n-C18:1) (DAGK181), EC 2.7.1.107
   1,2-Diacyl-sn-glycerol (dioctadec-11-enoyl, n-C18:1) + ATP -> ADP + H+ + 1,2-dioctadec-11-enoyl-sn-glycerol 3-phosphate  (cytosol)
   Genes: Streptococcus_pneumoniae_PCS8203__.RAST.CDS.1129

110. Glycerophosphodiester Phosphodiesterase (Glycerophosphocholine) (GPDDA1), EC 3.1.4.2, 3.1.4.46
   sn-Glycero-3-phosphocholine + H2O -> Choline + Glycerol 3-phosphate + H+  (cytosol)
   Genes: Streptococcus_pneumoniae_PCS8203__.RAST.CDS.1155

111. Glycerophosphodiester phosphodiesterase (Glycerophosphoethanolamine) (GPDDA2), EC 3.1.4.46
   sn-Glycero-3-phosphoethanolamine + H2O -> Ethanolamine + Glycerol 3-phosphate + H+  (cytosol)
   Genes: Streptococcus_pneumoniae_PCS8203__.RAST.CDS.1155

112. Glycerophosphodiester phosphodiesterase (Glycerophosphoglycerol) (GPDDA4), EC 3.1.4.46
   Glycerophosphoglycerol + H2O -> Glycerol 3-phosphate + Glycerol + H+  (cytosol)
   Genes: Streptococcus_pneumoniae_PCS8203__.RAST.CDS.1155

113. anteisoheptadecanoyl-Diacylglycerol kinase (IAHDGK), EC 2.7.1.107
   1,2-Dianteisoheptadecanoyl-sn-glycerol + ATP -> ADP + H+ + 1,2-dianteisoheptadecanoyl-sn-glycerol 3-phosphate (14-methyl-hexadecanoyl, anteiso-C17)  (cytosol)
   Genes: Streptococcus_pneumoniae_PCS8203__.RAST.CDS.1129

114. anteisopentadecanoyl-Diacylglycerol kinase (IAPDGK), EC 2.7.1.107
   1,2-Dianteisopentadecanoyl-sn-glycerol + ATP -> ADP + H+ + 1,2-dianteisopentadecanoyl-sn-glycerol 3-phosphate (12-methyl-tetradecanoyl, anteiso-C15)  (cytosol)
   Genes: Streptococcus_pneumoniae_PCS8203__.RAST.CDS.1129

115. isoheptadecanoyl-Diacylglycerol kinase (IHDGK), EC 2.7.1.107
   1,2-Diisoheptadecanoyl-sn-glycerol + ATP -> ADP + H+ + 1,2-diisoheptadecanoyl-sn-glycerol 3-phosphate (15-methyl-hexadecanoyl, iso-C17)  (cytosol)
   Genes: Streptococcus_pneumoniae_PCS8203__.RAST.CDS.1129

116. isohexadecanoyl-Diacylglycerol kinase (IHXDGK), EC 2.7.1.107
   1,2-Diisohexadecanoyl-sn-glycerol + ATP -> ADP + H+ + 1,2-diisohexadecanoyl-sn-glycerol 3-phosphate (14-methyl-pentadecanoyl, iso-C16)  (cytosol)
   Genes: Streptococcus_pneumoniae_PCS8203__.RAST.CDS.1129

117. isopentadecanoyl-Diacylglycerol kinase (IPDGK), EC 2.7.1.107
   1,2-Diisopentadecanoyl-sn-glycerol + ATP -> ADP + H+ + 1,2-diisopentadecanoyl-sn-glycerol 3-phosphate (13-methyl-tetradecanoyl, iso-C15)  (cytosol)
   Genes: Streptococcus_pneumoniae_PCS8203__.RAST.CDS.1129

118. isotetradecanoyl-Diacylglycerol kinase (ITDGK), EC 2.7.1.107
   1,2-Diisotetradecanoyl-sn-glycerol + ATP -> ADP + H+ + 1,2-diisotetradecanoyl-sn-glycerol 3-phosphate (12-methyl-tridecanoyl, iso-C14)  (cytosol)
   Genes: Streptococcus_pneumoniae_PCS8203__.RAST.CDS.1129